Butanoate metabolism in Limosilactobacillus fermentum
Subsystem of Lactobacillus fermentum strain VRI-003 (Tjmoutinho/Lactobacillus), a genome-scale metabolic model of Limosilactobacillus fermentum. It holds 3 reactions and 2 genes.
The model file names no subsystems; reactions are grouped by the subsystem or pathway that their identifiers have in BiGG, VMH, KEGG or MetaCyc, so a group may be only a fragment of its pathway.

1. (R,R)-Butane-2,3-diol:NAD+ oxidoreductase (rxn02112_c), EC 1.1.1.4
   NAD + BDOH <=> NADH + H+ + ACTN  (cytosol)
   Genes: 1613_._132_._peg_._1646

2. (R)-Acetoin racemase (rxn02115_c), EC 5.1.2.4
   ACTN <=> (S)-Acetoin  (cytosol)
   Genes: 1613_._132_._peg_._1363

3. Acetoin:NAD+ oxidoreductase (rxn01685_c), EC 1.1.1.-, 1.1.1.304, 1.1.1.5
   NAD + ACTN <=> NADH + H+ + DTYL  (cytosol)
   Genes: 1613_._132_._peg_._1646

Genes: 1613_._132_._peg_._1646, 1613_._132_._peg_._1363